# Polyketide sugar unit biosynthesis - Undibacterium sp. YM2
KEGG pathway uny00523
Organism: Undibacterium sp. YM2 (Prokaryotes > Bacteria > Betaproteobacteria > Undibacterium)
Projected from a reference pathway through KEGG orthologs, so not all of it need apply to this organism.
Only part of this genome's gene assignments is listed here.
Class: Metabolism > Metabolism of terpenoids and polyketides

dTDP-L-Rha biosynthesis, Glc-1P => dTDP-L-Rha (module M00793, complete in this genome)
1) D-Glucose 1-phosphate => dTDP-glucose. dTTP + D-Glucose 1-phosphate <=> Diphosphate + dTDP-glucose (R02328, EC 2.7.7.24). Catalysed by glucose-1-phosphate thymidylyltransferase: rmlA (UNDYM_4590).
2) dTDP-glucose => dTDP-4-oxo-6-deoxy-D-glucose. dTDP-glucose <=> dTDP-4-oxo-6-deoxy-D-glucose + H2O (R06513, EC 4.2.1.46). Catalysed by dTDP-glucose 4,6-dehydratase: rfbB (UNDYM_4589).
3) dTDP-4-oxo-6-deoxy-D-glucose <=> dTDP-4-dehydro-beta-L-rhamnose (R06514, EC 5.1.3.13). Catalysed by dTDP-4-dehydrorhamnose 3,5-epimerase: rfbC-2 (UNDYM_2257), rmlC (UNDYM_4591).
4) dTDP-4-dehydro-beta-L-rhamnose => dTDP-L-rhamnose. Reaction R02777.

Modules complete in this genome
  dTDP-L-Rha biosynthesis, Glc-1P => dTDP-L-Rha (M00793)
